AGORA 1.03 Lactobacillus crispatus 125-2-CHN: Squalene and cholesterol synthesis
Organism: Lactobacillus crispatus 125-2-CHN
5 reactions and 5 genes.

reaction | equation | compartment | EC | gene rule | PMID
Hydroxymethylglutaryl CoA synthase | CoA + H+ + Hydroxymethylglutaryl-CoA ⇌ Acetoacetyl-CoA + Acetyl-CoA + H2O | cytosol | 2.3.3.10 | 575595.3.peg.1938 | -
Mevalonate Kinase (ATP) Cytosol | ATP + (R)-mevalonate → (R)-5-phosphonatomevalonate(3-) + ADP + H+ | cytosol | - | 575595.3.peg.415 | -
Phosphomevalonate Kinase, Cytosol | (R)-5-phosphonatomevalonate(3-) + ATP → (R)-5-Diphosphomevalonate + ADP | cytosol | - | 575595.3.peg.417 | -
Diphosphomevalonate Decarboxylase, Cytosol | (R)-5-Diphosphomevalonate + ATP → ADP + CO2 + Isopentenyl diphosphate + phosphate | cytosol | - | 575595.3.peg.416 | -
Isopentenyl-Diphosphate D-Isomerase | Isopentenyl diphosphate ⇌ Dimethylallyl diphosphate | cytosol | 5.3.3.2 | 575595.3.peg.418 | -

Genes: 575595.3.peg.416, 575595.3.peg.1938, 575595.3.peg.418, 575595.3.peg.415, 575595.3.peg.417